AGORA2 Citrobacter sp KTE30: Glycerophospholipid metabolism (part 2 of 2)
Organism: Citrobacter sp KTE30
192 reactions and 29 genes.

101. anteisoheptadecanoyl-phosphatidate cytidylyltransferase, EC 2.7.7.41
   CTP + H+ + 1,2-dianteisoheptadecanoyl-sn-glycerol 3-phosphate (14-methyl-hexadecanoyl, anteiso-C17) => CDP-1,2-dianteisoheptadecanoylglycerol (14-methyl-hexadecanoyl, anteiso-C17) + Diphosphate  (cytosol)
   Genes: WC1_RS19800
   MetaNetX MNXR80502

102. anteisoheptadecanoyl-CDPdiacylglycerolsn-glycerol-3-phosphate 3-phosphatidyltransferase, EC 2.7.8.5
   CDP-1,2-dianteisoheptadecanoylglycerol (14-methyl-hexadecanoyl, anteiso-C17) + Glycerol 3-phosphate => CMP + H+ + Phosphatidylglycerophosphate (14-methyl-hexadecanoyl, anteiso-C17)  (cytosol)
   Genes: WC1_RS10175
   MetaNetX MNXR28717

103. anteisoheptadecanoyl-Phosphatidylglycerophosphate phosphohydrolase, EC 3.1.3.27
   H2O + Phosphatidylglycerophosphate (14-methyl-hexadecanoyl, anteiso-C17) => Phosphatidylglycerol (14-methyl-hexadecanoyl, anteiso-C17) + phosphate  (cytosol)
   Genes: WC1_RS18445 or WC1_RS11870
   MetaNetX MNXR28723

104. anteisoheptadecanoyl-CDPdiacylglycerol-serine O-phosphatidyltransferase, EC 2.7.8.8
   CDP-1,2-dianteisoheptadecanoylglycerol (14-methyl-hexadecanoyl, anteiso-C17) + L-serine => CMP + H+ + Phosphatidylserine (14-methyl-hexadecanoyl, anteiso-C17)  (cytosol)
   Genes: WC1_RS07100
   MetaNetX MNXR28684

105. anteisoheptadecanoyl-phosphatidylserine decarboxylase, EC 4.1.1.65
   H+ + Phosphatidylserine (14-methyl-hexadecanoyl, anteiso-C17) => CO2 + Phosphatidylethanolamine (14-methyl-hexadecanoyl, anteiso-C17)  (cytosol)
   Genes: WC1_RS21710
   MetaNetX MNXR28690

106. isotetradecanoyl-glycerol-3-phosphate O-acyltransferase, EC 2.3.1.15
   Glycerol 3-phosphate + H+ + fa1coa,Iso-C14:0 CoA Isotetradecanoyl-CoA => 1-isotetradecanoyl-sn-glycerol 3-phosphate (12-methyl-tridecanoyl, iso-C14) + CoA  (cytosol)
   Genes: WC1_RS22320 or (WC1_RS04590 and WC1_RS15380)
   MetaNetX MNXR28664

107. isotetradecanoyl-1-acylglycerol-3-phosphate O-acyltransferase, EC 2.3.1.51
   1-isotetradecanoyl-sn-glycerol 3-phosphate (12-methyl-tridecanoyl, iso-C14) + fa1coa,Iso-C14:0 CoA Isotetradecanoyl-CoA => CoA + H+ + 1,2-diisotetradecanoyl-sn-glycerol 3-phosphate (12-methyl-tridecanoyl, iso-C14)  (cytosol)
   Genes: WC1_RS04770
   MetaNetX MNXR28673

108. isotetradecanoyl-phosphatidate cytidylyltransferase, EC 2.7.7.41
   CTP + H+ + 1,2-diisotetradecanoyl-sn-glycerol 3-phosphate (12-methyl-tridecanoyl, iso-C14) => CDP-1,2-diisotetradecanoylglycerol (12-methyl-tridecanoyl, iso-C14) + Diphosphate  (cytosol)
   Genes: WC1_RS19800
   MetaNetX MNXR80503

109. isotetradecanoyl-CDPdiacylglycerolsn-glycerol-3-phosphate 3-phosphatidyltransferase, EC 2.7.8.5
   CDP-1,2-diisotetradecanoylglycerol (12-methyl-tridecanoyl, iso-C14) + Glycerol 3-phosphate => CMP + H+ + Phosphatidylglycerophosphate (12-methyltridecanoyl, iso-C14)  (cytosol)
   Genes: WC1_RS10175
   MetaNetX MNXR28718

110. isotetradecanoyl-Phosphatidylglycerophosphate phosphohydrolase, EC 3.1.3.27
   H2O + Phosphatidylglycerophosphate (12-methyltridecanoyl, iso-C14) => Phosphatidylglycerol (12-methyltridecanoyl, iso-C14) + phosphate  (cytosol)
   Genes: WC1_RS18445 or WC1_RS11870
   MetaNetX MNXR28724

111. isotetradecanoyl-CDPdiacylglycerol-serine O-phosphatidyltransferase, EC 2.7.8.8
   CDP-1,2-diisotetradecanoylglycerol (12-methyl-tridecanoyl, iso-C14) + L-serine => CMP + H+ + Phosphatidylserine (12-methyl-tridecanoyl, iso-C14)  (cytosol)
   Genes: WC1_RS07100
   MetaNetX MNXR28685

112. isotetradecanoyl-phosphatidylserine decarboxylase, EC 4.1.1.65
   H+ + Phosphatidylserine (12-methyl-tridecanoyl, iso-C14) => CO2 + Phosphatidylethanolamine (12-methyl-tridecanoyl, iso-C14)  (cytosol)
   Genes: WC1_RS21710
   MetaNetX MNXR28691

113. isopentadecanoyl-glycerol-3-phosphate O-acyltransferase, EC 2.3.1.15
   Glycerol 3-phosphate + H+ + fa3coa,Iso-C15:0 CoA Isopentadecanoyl-CoA => 1-isopentadecanoyl-sn-glycerol 3-phosphate (13-methyl-tetradecanoyl, iso-C15) + CoA  (cytosol)
   Genes: WC1_RS22320 or (WC1_RS15380 and WC1_RS04590)
   MetaNetX MNXR28665

114. isopentadecanoyl-1-acylglycerol-3-phosphate O-acyltransferase, EC 2.3.1.51
   1-isopentadecanoyl-sn-glycerol 3-phosphate (13-methyl-tetradecanoyl, iso-C15) + fa3coa,Iso-C15:0 CoA Isopentadecanoyl-CoA => CoA + H+ + 1,2-diisopentadecanoyl-sn-glycerol 3-phosphate (13-methyl-tetradecanoyl, iso-C15)  (cytosol)
   Genes: WC1_RS04770
   MetaNetX MNXR28674

115. isopentadecanoyl-phosphatidate cytidylyltransferase, EC 2.7.7.41
   CTP + H+ + 1,2-diisopentadecanoyl-sn-glycerol 3-phosphate (13-methyl-tetradecanoyl, iso-C15) => CDP-1,2-diisopentadecanoylglycerol (13-methyl-tetradecanoyl, iso-C15) + Diphosphate  (cytosol)
   Genes: WC1_RS19800
   MetaNetX MNXR80504

116. isopentadecanoyl-CDPdiacylglycerolsn-glycerol-3-phosphate 3-phosphatidyltransferase, EC 2.7.8.5
   CDP-1,2-diisopentadecanoylglycerol (13-methyl-tetradecanoyl, iso-C15) + Glycerol 3-phosphate => CMP + H+ + Phosphatidylglycerophosphate (13-methyltetradecanoyl, iso-C15)  (cytosol)
   Genes: WC1_RS10175
   MetaNetX MNXR28719

117. isopentadecanoyl-Phosphatidylglycerophosphate phosphohydrolase, EC 3.1.3.27
   H2O + Phosphatidylglycerophosphate (13-methyltetradecanoyl, iso-C15) => Phosphatidylglycerol (13-methyltetradecanoyl, iso-C15) + phosphate  (cytosol)
   Genes: WC1_RS18445 or WC1_RS11870
   MetaNetX MNXR28725

118. isopentadecanoyl-CDPdiacylglycerol-serine O-phosphatidyltransferase, EC 2.7.8.8
   CDP-1,2-diisopentadecanoylglycerol (13-methyl-tetradecanoyl, iso-C15) + L-serine => CMP + H+ + Phosphatidylserine (13-methyl-tetradecanoyl, iso-C15)  (cytosol)
   Genes: WC1_RS07100
   MetaNetX MNXR28686

119. isopentadecanoyl-phosphatidylserine decarboxylase, EC 4.1.1.65
   H+ + Phosphatidylserine (13-methyl-tetradecanoyl, iso-C15) => CO2 + Phosphatidylethanolamine (13-methyl-tetradecanoyl, iso-C15)  (cytosol)
   Genes: WC1_RS21710
   MetaNetX MNXR28692

120. isohexadecanoyl-glycerol-3-phosphate O-acyltransferase, EC 2.3.1.15
   Glycerol 3-phosphate + H+ + fa6coa,Iso-C16:0 CoA Isohexadecanoyl-CoA => 1-isohexadecanoyl-sn-glycerol 3-phosphate (14-methyl-pentadecanoyl, iso-C16) + CoA  (cytosol)
   Genes: WC1_RS22320 or (WC1_RS04590 and WC1_RS15380)
   MetaNetX MNXR28667

121. isohexadecanoyl-1-acylglycerol-3-phosphate O-acyltransferase, EC 2.3.1.51
   1-isohexadecanoyl-sn-glycerol 3-phosphate (14-methyl-pentadecanoyl, iso-C16) + fa6coa,Iso-C16:0 CoA Isohexadecanoyl-CoA => CoA + H+ + 1,2-diisohexadecanoyl-sn-glycerol 3-phosphate (14-methyl-pentadecanoyl, iso-C16)  (cytosol)
   Genes: WC1_RS04770
   MetaNetX MNXR28676

122. isohexadecanoyl-phosphatidate cytidylyltransferase, EC 2.7.7.41
   CTP + H+ + 1,2-diisohexadecanoyl-sn-glycerol 3-phosphate (14-methyl-pentadecanoyl, iso-C16) => CDP-1,2-diisohexadecanoylglycerol (14-methyl-pentadecanoyl, iso-C16) + Diphosphate  (cytosol)
   Genes: WC1_RS19800
   MetaNetX MNXR80506

123. isohexadecanoyl-CDPdiacylglycerolsn-glycerol-3-phosphate 3-phosphatidyltransferase, EC 2.7.8.5
   CDP-1,2-diisohexadecanoylglycerol (14-methyl-pentadecanoyl, iso-C16) + Glycerol 3-phosphate => CMP + H+ + Phosphatidylglycerophosphate (14-methylpentadecanoyl, iso-C16)  (cytosol)
   Genes: WC1_RS10175
   MetaNetX MNXR28721

124. isohexadecanoyl-Phosphatidylglycerophosphate phosphohydrolase, EC 3.1.3.27
   H2O + Phosphatidylglycerophosphate (14-methylpentadecanoyl, iso-C16) => Phosphatidylglycerol (14-methylpentadecanoyl, iso-C16) + phosphate  (cytosol)
   Genes: WC1_RS18445 or WC1_RS11870
   MetaNetX MNXR28727

125. isohexadecanoyl-CDPdiacylglycerol-serine O-phosphatidyltransferase, EC 2.7.8.8
   CDP-1,2-diisohexadecanoylglycerol (14-methyl-pentadecanoyl, iso-C16) + L-serine => CMP + H+ + Phosphatidylserine (14-methyl-pentadecanoyl, iso-C16)  (cytosol)
   Genes: WC1_RS07100
   MetaNetX MNXR28688

126. isohexadecanoyl-phosphatidylserine decarboxylase, EC 4.1.1.65
   H+ + Phosphatidylserine (14-methyl-pentadecanoyl, iso-C16) => CO2 + Phosphatidylethanolamine (14-methyl-pentadecanoyl, iso-C16)  (cytosol)
   Genes: WC1_RS21710
   MetaNetX MNXR28694

127. isoheptadecanoyl-glycerol-3-phosphate O-acyltransferase, EC 2.3.1.15
   Glycerol 3-phosphate + fa11coa, Iso-C17:0 CoA Isoheptadecanoyl-CoA => 1-isoheptadecanoyl-sn-glycerol 3-phosphate (15-methyl-hexadecanoyl, iso-C17) + CoA  (cytosol)
   Genes: WC1_RS22320 or (WC1_RS15380 and WC1_RS04590)
   MetaNetX MNXR28662

128. isoheptadecanoyl-1-acylglycerol-3-phosphate O-acyltransferase, EC 2.3.1.51
   1-isoheptadecanoyl-sn-glycerol 3-phosphate (15-methyl-hexadecanoyl, iso-C17) + fa11coa, Iso-C17:0 CoA Isoheptadecanoyl-CoA => CoA + 1,2-diisoheptadecanoyl-sn-glycerol 3-phosphate (15-methyl-hexadecanoyl, iso-C17)  (cytosol)
   Genes: WC1_RS04770
   MetaNetX MNXR28672

129. isoheptadecanoyl-phosphatidate cytidylyltransferase, EC 2.7.7.41
   CTP + H+ + 1,2-diisoheptadecanoyl-sn-glycerol 3-phosphate (15-methyl-hexadecanoyl, iso-C17) => CDP-1,2-diisoheptadecanoylglycerol (15-methyl-hexadecanoyl, iso-C17) + Diphosphate  (cytosol)
   Genes: WC1_RS19800
   MetaNetX MNXR80501

130. isoheptadecanoyl-CDPdiacylglycerolsn-glycerol-3-phosphate 3-phosphatidyltransferase, EC 2.7.8.5
   CDP-1,2-diisoheptadecanoylglycerol (15-methyl-hexadecanoyl, iso-C17) + Glycerol 3-phosphate => CMP + H+ + Phosphatidylglycerophosphate (15-methyl-hexadecanoyl, iso-C17)  (cytosol)
   Genes: WC1_RS10175
   MetaNetX MNXR28716

131. isoheptadecanoyl-Phosphatidylglycerophosphate phosphohydrolase, EC 3.1.3.27
   H2O + Phosphatidylglycerophosphate (15-methyl-hexadecanoyl, iso-C17) => Phosphatidylglycerol (15-methyl-hexadecanoyl, iso-C17) + phosphate  (cytosol)
   Genes: WC1_RS18445 or WC1_RS11870
   MetaNetX MNXR28722

132. isoheptadecanoyl-CDPdiacylglycerol-serine O-phosphatidyltransferase, EC 2.7.8.8
   CDP-1,2-diisoheptadecanoylglycerol (15-methyl-hexadecanoyl, iso-C17) + L-serine => CMP + H+ + Phosphatidylserine (15-methyl-hexadecanoyl, iso-C17)  (cytosol)
   Genes: WC1_RS07100
   MetaNetX MNXR28683

133. isoheptadecanoyl-phosphatidylserine decarboxylase, EC 4.1.1.65
   H+ + Phosphatidylserine (15-methyl-hexadecanoyl, iso-C17) => CO2 + Phosphatidylethanolamine (15-methyl-hexadecanoyl, iso-C17)  (cytosol)
   Genes: WC1_RS21710
   MetaNetX MNXR28689

134. glycerol-3-phosphate cytidylyltransferase, EC 2.7.7.39
   CTP + Glycerol 3-phosphate + H+ => CDPglycerol + Diphosphate  (cytosol)
   Genes: WC1_RS19455
   MetaNetX MNXR99874

135. glycerol-3-phosphate dehydrogenase (NADP), EC 1.1.1.94
   Glycerol 3-phosphate + NADP+ => Dihydroxyacetone phosphate + H+ + NADPH  (cytosol)
   Genes: WC1_RS02045
   Rhea 11099; KEGG R00844; MetaNetX MNXR99877

136. glycerol-3-phosphate dehydrogenase (ubiquinone-8), EC 1.1.99.5
   Glycerol 3-phosphate + Ubiquinone-8 => Dihydroxyacetone phosphate + Ubiquinol-8  (cytosol)
   Genes: WC1_RS02805 or (WC1_RS08560 and WC1_RS08555)
   MetaNetX MNXR69074

137. glycerol-3-phosphate dehydrogenase (menaquinone-8), EC 1.1.99.5
   Glycerol 3-phosphate + Menaquinone 8 => Dihydroxyacetone phosphate + Menaquinol 8  (cytosol)
   Genes: WC1_RS02805 or (WC1_RS08560 and WC1_RS08555)
   MetaNetX MNXR26706

138. glycerol-3-phosphate dehydrogenase (demethylmenaquinone-8), EC 1.1.99.5
   2-Demethylmenaquinone 8 + Glycerol 3-phosphate => 2-Demethylmenaquinol 8 + Dihydroxyacetone phosphate  (cytosol)
   Genes: WC1_RS02805 or (WC1_RS08555 and WC1_RS08560)
   MetaNetX MNXR69075

139. glycerol 3 phosphate dehydrogenase FAD irreversible
   FAD + Glycerol 3-phosphate => Dihydroxyacetone phosphate + FADH2  (cytosol)
   Genes: WC1_RS08555 or WC1_RS02805 or WC1_RS08560

140. Phosphatidylserine syntase (n-C14:0), EC 2.7.8.8
   CDP-1,2-ditetradecanoylglycerol + L-serine => CMP + H+ + phosphatidylserine (ditetradecanoyl, n-C14:0)  (cytosol)
   Genes: WC1_RS07100
   MetaNetX MNXR69813

141. Phosphatidylserine decarboxylase (n-C14:0), EC 4.1.1.65
   H+ + phosphatidylserine (ditetradecanoyl, n-C14:0) => CO2 + phosphatidylethanolamine (ditetradecanoyl, n-C14:0)  (cytosol)
   Genes: WC1_RS21710
   MetaNetX MNXR69802

142. diacylglycerol kinase (n-C12:0), EC 2.7.1.107
   1,2-Diacyl-sn-glycerol (didodecanoyl, n-C12:0) + ATP => ADP + H+ + 1,2-didodecanoyl-sn-glycerol 3-phosphate  (cytosol)
   Genes: WC1_RS22315
   MetaNetX MNXR94179

143. diacylglycerol kinase (n-C14:0), EC 2.7.1.107
   1,2-Diacyl-sn-glycerol (ditetradecanoyl, n-C14:0) + ATP => ADP + H+ + 1,2-ditetradecanoyl-sn-glycerol 3-phosphate  (cytosol)
   Genes: WC1_RS22315
   MetaNetX MNXR94180

144. diacylglycerol kinase (n-C14:1), EC 2.7.1.107
   1,2-Diacyl-sn-glycerol (ditetradec-7-enoyl, n-C14:1) + ATP => ADP + H+ + 1,2-ditetradec-7-enoyl-sn-glycerol 3-phosphate  (cytosol)
   Genes: WC1_RS22315
   MetaNetX MNXR94181

145. diacylglycerol kinase (n-C16:0), EC 2.7.1.107
   1,2-Diacyl-sn-glycerol (dihexadecanoyl, n-C16:0) + ATP => ADP + H+ + 1,2-dihexadecanoyl-sn-glycerol 3-phosphate  (cytosol)
   Genes: WC1_RS22315
   MetaNetX MNXR82117

146. diacylglycerol kinase (n-C16:1), EC 2.7.1.107
   1,2-Diacyl-sn-glycerol (dihexadec-9-enoyl, n-C16:1) + ATP => ADP + H+ + 1,2-dihexadec-9-enoyl-sn-glycerol 3-phosphate  (cytosol)
   Genes: WC1_RS22315
   MetaNetX MNXR94182

147. diacylglycerol kinase (n-C18:0), EC 2.7.1.107
   1,2-Diacyl-sn-glycerol (dioctadecanoyl, n-C18:0) + ATP => ADP + H+ + 1,2-dioctadecanoyl-sn-glycerol 3-phosphate  (cytosol)
   Genes: WC1_RS22315
   MetaNetX MNXR94183

148. diacylglycerol kinase (n-C18:1), EC 2.7.1.107
   1,2-Diacyl-sn-glycerol (dioctadec-11-enoyl, n-C18:1) + ATP => ADP + H+ + 1,2-dioctadec-11-enoyl-sn-glycerol 3-phosphate  (cytosol)
   Genes: WC1_RS22315
   MetaNetX MNXR94184

149. Glycerophosphodiester Phosphodiesterase (Glycerophosphocholine), EC 3.1.4.2, 3.1.4.46
   sn-Glycero-3-phosphocholine + H2O => Choline + Glycerol 3-phosphate + H+  (cytosol)
   Genes: WC1_RS02720 or WC1_RS08570
   Rhea 16064; KEGG R01030; MetaNetX MNXR100410

150. anteisoheptadecanoyl-Diacylglycerol kinase, EC 2.7.1.107
   1,2-Dianteisoheptadecanoyl-sn-glycerol + ATP => ADP + H+ + 1,2-dianteisoheptadecanoyl-sn-glycerol 3-phosphate (14-methyl-hexadecanoyl, anteiso-C17)  (cytosol)
   Genes: WC1_RS22315
   MetaNetX MNXR28711

151. anteisopentadecanoyl-Diacylglycerol kinase, EC 2.7.1.107
   1,2-Dianteisopentadecanoyl-sn-glycerol + ATP => ADP + H+ + 1,2-dianteisopentadecanoyl-sn-glycerol 3-phosphate (12-methyl-tetradecanoyl, anteiso-C15)  (cytosol)
   Genes: WC1_RS22315
   MetaNetX MNXR28714

152. isoheptadecanoyl-Diacylglycerol kinase, EC 2.7.1.107
   1,2-Diisoheptadecanoyl-sn-glycerol + ATP => ADP + H+ + 1,2-diisoheptadecanoyl-sn-glycerol 3-phosphate (15-methyl-hexadecanoyl, iso-C17)  (cytosol)
   Genes: WC1_RS22315
   MetaNetX MNXR28710

153. isohexadecanoyl-Diacylglycerol kinase, EC 2.7.1.107
   1,2-Diisohexadecanoyl-sn-glycerol + ATP => ADP + H+ + 1,2-diisohexadecanoyl-sn-glycerol 3-phosphate (14-methyl-pentadecanoyl, iso-C16)  (cytosol)
   Genes: WC1_RS22315
   MetaNetX MNXR28715

154. isopentadecanoyl-Diacylglycerol kinase, EC 2.7.1.107
   1,2-Diisopentadecanoyl-sn-glycerol + ATP => ADP + H+ + 1,2-diisopentadecanoyl-sn-glycerol 3-phosphate (13-methyl-tetradecanoyl, iso-C15)  (cytosol)
   Genes: WC1_RS22315
   MetaNetX MNXR28713

155. isotetradecanoyl-Diacylglycerol kinase, EC 2.7.1.107
   1,2-Diisotetradecanoyl-sn-glycerol + ATP => ADP + H+ + 1,2-diisotetradecanoyl-sn-glycerol 3-phosphate (12-methyl-tridecanoyl, iso-C14)  (cytosol)
   Genes: WC1_RS22315
   MetaNetX MNXR28712

156. Lysophospholipase L1 (2-acylglycerophosphoethanolamine, n-C12:0), EC 3.1.1.5
   1-Acyl-sn-glycero-3-phosphoethanolamine (n-C12:0) + H2O => laurate + sn-Glycero-3-phosphoethanolamine + H+  (cytosol)
   Genes: WC1_RS00925
   MetaNetX MNXR94194

157. Glycerophosphodiester phosphodiesterase (Glycerophosphoethanolamine), EC 3.1.4.46
   sn-Glycero-3-phosphoethanolamine + H2O => Ethanolamine + Glycerol 3-phosphate + H+  (cytosol)
   Genes: WC1_RS02720 or WC1_RS08570
   MetaNetX MNXR2803

158. Lysophospholipase L1 (2-acylglycerophosphoethanolamine, n-C14:0), EC 3.1.1.5
   1-Acyl-sn-glycero-3-phosphoethanolamine (n-C14:0) + H2O => sn-Glycero-3-phosphoethanolamine + H+ + tetradecanoate (n-C14:0)  (cytosol)
   Genes: WC1_RS00925
   MetaNetX MNXR3277

159. Lysophospholipase L1 (2-acylglycerophosphoethanolamine, n-C14:1), EC 3.1.1.5
   1-Acyl-sn-glycero-3-phosphoethanolamine (n-C14:1) + H2O => sn-Glycero-3-phosphoethanolamine + H+ + tetradecenoate (n-C14:1)  (cytosol)
   Genes: WC1_RS00925
   MetaNetX MNXR94195

160. Lysophospholipase L1 (2-acylglycerophosphoethanolamine, n-C16:0), EC 3.1.1.5
   1-Acyl-sn-glycero-3-phosphoethanolamine (n-C16:0) + H2O => sn-Glycero-3-phosphoethanolamine + H+ + Hexadecanoate (n-C16:0)  (cytosol)
   Genes: WC1_RS00925
   MetaNetX MNXR3279

161. Lysophospholipase L1 (2-acylglycerophosphoethanolamine, n-C16:1), EC 3.1.1.5
   1-Acyl-sn-glycero-3-phosphoethanolamine (n-C16:1) + H2O => sn-Glycero-3-phosphoethanolamine + H+ + Hexadecenoate (n-C16:1)  (cytosol)
   Genes: WC1_RS00925
   MetaNetX MNXR94196

162. Lysophospholipase L1 (2-acylglycerophosphoethanolamine, n-C18:0), EC 3.1.1.5
   1-Acyl-sn-glycero-3-phosphoethanolamine (n-C18:0) + H2O => sn-Glycero-3-phosphoethanolamine + H+ + octadecanoate (n-C18:0)  (cytosol)
   Genes: WC1_RS00925
   MetaNetX MNXR80382

163. Lysophospholipase L1 (2-acylglycerophosphoethanolamine, n-C18:1), EC 3.1.1.5
   1-Acyl-sn-glycero-3-phosphoethanolamine (n-C18:1) + H2O => sn-Glycero-3-phosphoethanolamine + H+ + octadecenoate (n-C18:1)  (cytosol)
   Genes: WC1_RS00925
   MetaNetX MNXR80383

164. Lysophospholipase L1 (2-acylglycerophosphoglycerol, n-C12:0), EC 3.1.1.5
   1-Acyl-sn-glycero-3-phosphoglycerol (n-C12:0) + H2O => laurate + Glycerophosphoglycerol + H+  (cytosol)
   Genes: WC1_RS00925
   MetaNetX MNXR94197

165. Glycerophosphodiester phosphodiesterase (Glycerophosphoglycerol), EC 3.1.4.46
   Glycerophosphoglycerol + H2O => Glycerol 3-phosphate + Glycerol + H+  (cytosol)
   Genes: WC1_RS02720 or WC1_RS08570
   MetaNetX MNXR69183

166. Lysophospholipase L1 (2-acylglycerophosphoglycerol, n-C14:0), EC 3.1.1.5
   1-Acyl-sn-glycero-3-phosphoglycerol (n-C14:0) + H2O => Glycerophosphoglycerol + H+ + tetradecanoate (n-C14:0)  (cytosol)
   Genes: WC1_RS00925
   MetaNetX MNXR94198

167. Lysophospholipase L1 (2-acylglycerophosphoglycerol, n-C14:1), EC 3.1.1.5
   1-Acyl-sn-glycero-3-phosphoglycerol (n-C14:1) + H2O => Glycerophosphoglycerol + H+ + tetradecenoate (n-C14:1)  (cytosol)
   Genes: WC1_RS00925
   MetaNetX MNXR94199

168. Lysophospholipase L1 (2-acylglycerophosphoglycerol, n-C16:0), EC 3.1.1.5
   1-Acyl-sn-glycero-3-phosphoglycerol (n-C16:0) + H2O => Glycerophosphoglycerol + H+ + Hexadecanoate (n-C16:0)  (cytosol)
   Genes: WC1_RS00925
   MetaNetX MNXR94200

169. Lysophospholipase L1 (2-acylglycerophosphoglycerol, n-C16:1), EC 3.1.1.5
   1-Acyl-sn-glycero-3-phosphoglycerol (n-C16:1) + H2O => Glycerophosphoglycerol + H+ + Hexadecenoate (n-C16:1)  (cytosol)
   Genes: WC1_RS00925
   MetaNetX MNXR94201

170. Lysophospholipase L1 (2-acylglycerophosphoglycerol, n-C18:0), EC 3.1.1.5
   1-Acyl-sn-glycero-3-phosphoglycerol (n-C18:0) + H2O => Glycerophosphoglycerol + H+ + octadecanoate (n-C18:0)  (cytosol)
   Genes: WC1_RS00925
   MetaNetX MNXR94202

171. Lysophospholipase L1 (2-acylglycerophosphoglycerol, n-C18:1), EC 3.1.1.5
   1-Acyl-sn-glycero-3-phosphoglycerol (n-C18:1) + H2O => Glycerophosphoglycerol + H+ + octadecenoate (n-C18:1)  (cytosol)
   Genes: WC1_RS00925
   MetaNetX MNXR69346

172. Lysophospholipase L2 (2-acylglycerophosphotidate, n-C12:0), EC 3.1.1.5
   2-dodecanoyl-sn-glycerol 3-phosphate + H2O => laurate + Glycerol 3-phosphate + 2 H+  (cytosol)
   Genes: WC1_RS00925
   MetaNetX MNXR69347

173. Lysophospholipase L2 (2-acylglycerophosphotidate, n-C14:0), EC 3.1.1.5
   2-tetradecanoyl-sn-glycerol 3-phosphate + H2O => Glycerol 3-phosphate + 2 H+ + tetradecanoate (n-C14:0)  (cytosol)
   Genes: WC1_RS00925
   MetaNetX MNXR69348

174. Lysophospholipase L2 (2-acylglycerophosphotidate, n-C14:1), EC 3.1.1.5
   2-tetradec-7-enoyl-sn-glycerol 3-phosphate + H2O => Glycerol 3-phosphate + 2 H+ + tetradecenoate (n-C14:1)  (cytosol)
   Genes: WC1_RS00925
   MetaNetX MNXR69349

175. Lysophospholipase L2 (2-acylglycerophosphotidate, n-C16:0), EC 3.1.1.5
   2-hexadecanoyl-sn-glycerol 3-phosphate + H2O => Glycerol 3-phosphate + 2 H+ + Hexadecanoate (n-C16:0)  (cytosol)
   Genes: WC1_RS00925
   MetaNetX MNXR83224

176. Lysophospholipase L2 (2-acylglycerophosphotidate, n-C16:1), EC 3.1.1.5
   2-hexadec-9-enoyl-sn-glycerol 3-phosphate + H2O => Glycerol 3-phosphate + 2 H+ + Hexadecenoate (n-C16:1)  (cytosol)
   Genes: WC1_RS00925
   MetaNetX MNXR80385

177. Lysophospholipase L2 (2-acylglycerophosphotidate, n-C18:0), EC 3.1.1.5
   2-octadecanoyl-sn-glycerol 3-phosphate + H2O => Glycerol 3-phosphate + 2 H+ + octadecanoate (n-C18:0)  (cytosol)
   Genes: WC1_RS00925
   MetaNetX MNXR83225

178. Lysophospholipase L2 (2-acylglycerophosphotidate, n-C18:1), EC 3.1.1.5
   2-octadec-11-enoyl-sn-glycerol 3-phosphate + H2O => Glycerol 3-phosphate + 2 H+ + octadecenoate (n-C18:1)  (cytosol)
   Genes: WC1_RS00925
   MetaNetX MNXR69352

179. Lysophospholipase L2 (2-acylglycerophosphoethanolamine, n-C12:0), EC 3.1.1.5
   2-Acyl-sn-glycero-3-phosphoethanolamine (n-C12:0) + H2O => laurate + sn-Glycero-3-phosphoethanolamine + H+  (cytosol)
   Genes: WC1_RS00925
   MetaNetX MNXR94217

180. Lysophospholipase L2 (2-acylglycerophosphoethanolamine, n-C14:0), EC 3.1.1.5
   2-Acyl-sn-glycero-3-phosphoethanolamine (n-C14:0) + H2O => sn-Glycero-3-phosphoethanolamine + H+ + tetradecanoate (n-C14:0)  (cytosol)
   Genes: WC1_RS00925
   MetaNetX MNXR3312

181. Lysophospholipase L2 (2-acylglycerophosphoethanolamine, n-C14:1), EC 3.1.1.5
   2-Acyl-sn-glycero-3-phosphoethanolamine (n-C14:1) + H2O => sn-Glycero-3-phosphoethanolamine + H+ + tetradecenoate (n-C14:1)  (cytosol)
   Genes: WC1_RS00925
   MetaNetX MNXR94218

182. Lysophospholipase L2 (2-acylglycerophosphoethanolamine, n-C16:0), EC 3.1.1.5
   2-Acyl-sn-glycero-3-phosphoethanolamine (n-C16:0) + H2O => sn-Glycero-3-phosphoethanolamine + H+ + Hexadecanoate (n-C16:0)  (cytosol)
   Genes: WC1_RS00925
   MetaNetX MNXR69370

183. Lysophospholipase L2 (2-acylglycerophosphoethanolamine, n-C16:1), EC 3.1.1.5
   2-Acyl-sn-glycero-3-phosphoethanolamine (n-C16:1) + H2O => sn-Glycero-3-phosphoethanolamine + H+ + Hexadecenoate (n-C16:1)  (cytosol)
   Genes: WC1_RS00925
   MetaNetX MNXR94219

184. Lysophospholipase L2 (2-acylglycerophosphoethanolamine, n-C18:0), EC 3.1.1.5
   2-Acyl-sn-glycero-3-phosphoethanolamine (n-C18:0) + H2O => sn-Glycero-3-phosphoethanolamine + H+ + octadecanoate (n-C18:0)  (cytosol)
   Genes: WC1_RS00925
   MetaNetX MNXR69371

185. Lysophospholipase L2 (2-acylglycerophosphoethanolamine, n-C18:1), EC 3.1.1.5
   2-Acyl-sn-glycero-3-phosphoethanolamine (n-C18:1) + H2O => sn-Glycero-3-phosphoethanolamine + H+ + octadecenoate (n-C18:1)  (cytosol)
   Genes: WC1_RS00925
   MetaNetX MNXR94220

186. Lysophospholipase L2 (2-acylglycerophosphoglycerol, n-C12:0), EC 3.1.1.5
   2-Acyl-sn-glycero-3-phosphoglycerol (n-C12:0) + H2O => laurate + Glycerophosphoglycerol + H+  (cytosol)
   Genes: WC1_RS00925
   MetaNetX MNXR94221

187. Lysophospholipase L2 (2-acylglycerophosphoglycerol, n-C14:0), EC 3.1.1.5
   2-Acyl-sn-glycero-3-phosphoglycerol (n-C14:0) + H2O => Glycerophosphoglycerol + H+ + tetradecanoate (n-C14:0)  (cytosol)
   Genes: WC1_RS00925
   MetaNetX MNXR94222

188. Lysophospholipase L2 (2-acylglycerophosphoglycerol, n-C14:1), EC 3.1.1.5
   2-Acyl-sn-glycero-3-phosphoglycerol (n-C14:1) + H2O => Glycerophosphoglycerol + H+ + tetradecenoate (n-C14:1)  (cytosol)
   Genes: WC1_RS00925
   MetaNetX MNXR94223

189. Lysophospholipase L2 (2-acylglycerophosphoglycerol, n-C16:0), EC 3.1.1.5
   2-Acyl-sn-glycero-3-phosphoglycerol (n-C16:0) + H2O => Glycerophosphoglycerol + H+ + Hexadecanoate (n-C16:0)  (cytosol)
   Genes: WC1_RS00925
   MetaNetX MNXR94224

190. Lysophospholipase L2 (2-acylglycerophosphoglycerol, n-C16:1), EC 3.1.1.5
   2-Acyl-sn-glycero-3-phosphoglycerol (n-C16:1) + H2O => Glycerophosphoglycerol + H+ + Hexadecenoate (n-C16:1)  (cytosol)
   Genes: WC1_RS00925
   MetaNetX MNXR94225

191. Lysophospholipase L2 (2-acylglycerophosphoglycerol, n-C18:0), EC 3.1.1.5
   2-Acyl-sn-glycero-3-phosphoglycerol (n-C18:0) + H2O => Glycerophosphoglycerol + H+ + octadecanoate (n-C18:0)  (cytosol)
   Genes: WC1_RS00925
   MetaNetX MNXR94226

192. Lysophospholipase L2 (2-acylglycerophosphoglycerol, n-C18:1), EC 3.1.1.5
   2-Acyl-sn-glycero-3-phosphoglycerol (n-C18:1) + H2O => Glycerophosphoglycerol + H+ + octadecenoate (n-C18:1)  (cytosol)
   Genes: WC1_RS00925
   MetaNetX MNXR94227